DP (cumbof/muODE): glycolysis I (from glucose 6-phosphate)
Organism: an organism or community that the file does not name
44 reactions and 12 genes.

1. 2-phospho-D-glycerate hydro-lyase (phosphoenolpyruvate-forming) (rxn00459_c0), EC 4.2.1.11
   2-Phospho-D-glycerate <=> H2O + Phosphoenolpyruvate  (cytosol)
   Genes: DS996359_1_323
   KEGG R00658; MetaNetX MNXR97932

2. ATP:pyruvate 2-O-phosphotransferase (rxn00148_c0), EC 2.7.1.40
   H+ + ADP + Phosphoenolpyruvate => Pyruvate + ATP  (cytosol)
   Genes: DS996351_1_279
   KEGG R00200; MetaNetX MNXR103371

3. ATP:pyruvate,water phosphotransferase (rxn00147_c0), EC 2.7.9.2
   H2O + Pyruvate + ATP => Phosphate + 3 H+ + AMP + Phosphoenolpyruvate  (cytosol)
   KEGG R00199; MetaNetX MNXR103140

4. GTP:pyruvate 2-O-phosphotransferase (rxn00304_c0), EC 2.7.1.40
   H+ + Phosphoenolpyruvate + GDP => Pyruvate + GTP  (cytosol)
   Genes: DS996351_1_279
   KEGG R00430; MetaNetX MNXR100460

5. CTP:pyruvate 2-O-phosphotransferase (rxn00411_c0), EC 2.7.1.40
   H+ + Phosphoenolpyruvate + CDP => Pyruvate + CTP  (cytosol)
   Genes: DS996351_1_279
   KEGG R00572; MetaNetX MNXR103373

6. CTP:D-fructose-6-phosphate 1-phosphotransferase (rxn00554_c0), EC 2.7.1.11
   CTP + D-fructose-6-phosphate => H+ + CDP + D-fructose-1,6-bisphosphate  (cytosol)
   Genes: DS996354_1_58
   KEGG R00767; MetaNetX MNXR106674

7. D-Fructose-1,6-bisphosphate 1-phosphohydrolase (rxn00549_c0), EC 3.1.3.11
   H2O + D-fructose-1,6-bisphosphate => Phosphate + D-fructose-6-phosphate  (cytosol)
   Genes: DS996355_1_175 or DS996356_1_122
   KEGG R00762; MetaNetX MNXR106670

8. ATP:D-fructose-6-phosphate 1-phosphotransferase (rxn00545_c0), EC 2.7.1.11
   ATP + D-fructose-6-phosphate => H+ + ADP + D-fructose-1,6-bisphosphate  (cytosol)
   Genes: DS996354_1_58
   KEGG R00756; MetaNetX MNXR106666

9. D-fructose-1,6-bisphosphate D-glyceraldehyde-3-phosphate-lyase (glycerone-phosphate-forming) (rxn00786_c0), EC 4.1.2.13
   D-fructose-1,6-bisphosphate <=> Glycerone-phosphate + Glyceraldehyde3-phosphate  (cytosol)
   Genes: DS996359_1_85
   KEGG R01068; MetaNetX MNXR99459

10. D-glyceraldehyde-3-phosphate aldose-ketose-isomerase (rxn00747_c0), EC 5.3.1.1
   Glyceraldehyde3-phosphate <=> Glycerone-phosphate  (cytosol)
   Genes: DS996354_1_27
   KEGG R01015; MetaNetX MNXR104918

11. Sedoheptulose 1,7-bisphosphate D-glyceraldehyde-3-phosphate-lyase (rxn01334_c0), EC 4.1.2.13
   Sedoheptulose 1,7-bisphosphate <=> Glycerone-phosphate + D-Erythrose4-phosphate  (cytosol)
   Genes: DS996359_1_85
   KEGG R01829; MetaNetX MNXR99461

12. D-Fructose 1-phosphate D-glyceraldehyde-3-phosphate-lyase (rxn01870_c0), EC 4.1.2.13
   D-fructose-1-phosphate <=> Glycerone-phosphate + D-Glyceraldehyde  (cytosol)
   Genes: DS996359_1_85
   KEGG R02568; MetaNetX MNXR99460

13. beta-D-fructose-1,6-bisphosphate D-glyceraldehyde-3-phosphate-lyase (glycerone-phosphate-forming) (rxn15116_c0), EC 4.1.2.13
   1,6-di-O-phosphonato-beta-D-fructofuranose <=> Glycerone-phosphate + Glyceraldehyde3-phosphate  (cytosol)
   Genes: DS996359_1_85

14. D-Glyceraldehyde-3-phosphate:NAD+ oxidoreductase(phosphorylating) (rxn00781_c0), EC 1.2.1.12
   Phosphate + NAD + Glyceraldehyde3-phosphate <=> H+ + NADH + 1,3-Bisphospho-D-glycerate  (cytosol)
   Genes: DS996359_1_314 or DS996359_1_86
   KEGG R01061; MetaNetX MNXR100040

15. ATP:3-phospho-D-glycerate 1-phosphotransferase (rxn01100_c0), EC 2.7.2.3
   ATP + 3-Phosphoglycerate <=> ADP + 1,3-Bisphospho-D-glycerate  (cytosol)
   Genes: DS996359_1_609
   KEGG R01512; MetaNetX MNXR102538

16. 3-phospho-D-glycerate 1,2-phosphomutase (rxn01216_c0), EC 5.4.2.11
   H+ + 1,3-Bisphospho-D-glycerate => DPG  (cytosol)
   KEGG R01662; MetaNetX MNXR107112

17. 2,3-bisphospho-D-glycerate 2-phosphohydrolase (rxn01104_c0), EC 5.4.2.11
   H2O + DPG => Phosphate + 2 H+ + 3-Phosphoglycerate  (cytosol)

18. 2-Phospho-D-glycerate 2,3-phosphomutase (rxn01106_c0), EC 5.4.2.12
   2-Phospho-D-glycerate <=> 3-Phosphoglycerate  (cytosol)
   Genes: DS996351_1_56
   KEGG R01518; MetaNetX MNXR102547

19. UTP:D-fructose-6-phosphate 1-phosphotransferase (rxn00556_c0), EC 2.7.1.11
   UTP + D-fructose-6-phosphate => H+ + UDP + D-fructose-1,6-bisphosphate  (cytosol)
   Genes: DS996354_1_58
   KEGG R00769; MetaNetX MNXR106676

20. ITP:D-fructose-6-phosphate 1-phosphotransferase (rxn00557_c0), EC 2.7.1.11
   ITP + D-fructose-6-phosphate => H+ + IDP + D-fructose-1,6-bisphosphate  (cytosol)
   Genes: DS996354_1_58
   KEGG R00770; MetaNetX MNXR106677

21. ITP:pyruvate 2-O-phosphotransferase (rxn00517_c0), EC 2.7.1.40
   H+ + Phosphoenolpyruvate + IDP => Pyruvate + ITP  (cytosol)
   Genes: DS996351_1_279
   KEGG R00724; MetaNetX MNXR103374

22. ITP:Sedoheptulose 7-phosphate 1-phosphotransferase (rxn01348_c0), EC 2.7.1.11
   ITP + Sedoheptulose7-phosphate => H+ + IDP + Sedoheptulose 1,7-bisphosphate  (cytosol)
   Genes: DS996354_1_58

23. ITP:D-Tagatose 6-phosphate 1-phosphotransferase (rxn02317_c0), EC 2.7.1.11
   ITP + D-Tagatose 6-phosphate => H+ + IDP + D-Tagatose 1,6-biphosphate  (cytosol)
   Genes: DS996354_1_58
   KEGG R03239; MetaNetX MNXR108041

24. ITP:D-fructose-6-phosphate 1-phosphotransferase (rxn15066_c0), EC 2.7.1.11
   ITP + 6-O-phosphonato-beta-D-fructofuranose => H+ + IDP + 1,6-di-O-phosphonato-beta-D-fructofuranose  (cytosol)
   Genes: DS996354_1_58

25. beta-D-Fructose 1,6-bisphosphate 1-phosphohydrolase (rxn15494_c0), EC 3.1.3.11
   H2O + 1,6-di-O-phosphonato-beta-D-fructofuranose => Phosphate + 6-O-phosphonato-beta-D-fructofuranose  (cytosol)
   Genes: DS996355_1_175 or DS996356_1_122

26. CTP:D-fructose-6-phosphate 1-phosphotransferase (rxn15063_c0), EC 2.7.1.11
   CTP + 6-O-phosphonato-beta-D-fructofuranose => H+ + CDP + 1,6-di-O-phosphonato-beta-D-fructofuranose  (cytosol)
   Genes: DS996354_1_58

27. Fructose-bisphosphatase (rxn33589_c0), EC 3.1.3.11
   H2O + 1,6-di-O-phosphonato-beta-D-fructofuranose => Phosphate + D-fructose-6-phosphate  (cytosol)
   Genes: DS996355_1_175 or DS996356_1_122

28. D-glucose-6-phosphate aldose-ketose-isomerase (rxn00558_c0), EC 5.3.1.9
   D-glucose-6-phosphate <=> D-fructose-6-phosphate  (cytosol)
   Genes: DS996361_1_34
   KEGG R00771; MetaNetX MNXR106678

29. beta-D-Glucose 6-phosphate ketol-isomerase (rxn02380_c0), EC 5.3.1.9
   beta-D-Glucose 6-phosphate <=> D-fructose-6-phosphate  (cytosol)
   Genes: DS996361_1_34

30. UTP:D-fructose-6-phosphate 1-phosphotransferase (rxn15065_c0), EC 2.7.1.11
   UTP + 6-O-phosphonato-beta-D-fructofuranose => H+ + UDP + 1,6-di-O-phosphonato-beta-D-fructofuranose  (cytosol)
   Genes: DS996354_1_58

31. alpha-D-Glucose 6-phosphate ketol-isomerase (rxn15364_c0), EC 5.3.1.9
   6-O-phosphonato-alpha-D-glucopyranose <=> 6-O-phosphonato-beta-D-fructofuranose  (cytosol)
   Genes: DS996361_1_34

32. ATP:D-fructose-6-phosphate 1-phosphotransferase (rxn15493_c0), EC 2.7.1.11
   ATP + 6-O-phosphonato-beta-D-fructofuranose => H+ + ADP + 1,6-di-O-phosphonato-beta-D-fructofuranose  (cytosol)
   Genes: DS996354_1_58

33. CTP:Sedoheptulose 7-phosphate 1-phosphotransferase (rxn01346_c0), EC 2.7.1.11
   CTP + Sedoheptulose7-phosphate => H+ + CDP + Sedoheptulose 1,7-bisphosphate  (cytosol)
   Genes: DS996354_1_58

34. CTP:D-Tagatose 6-phosphate 1-phosphotransferase (rxn02315_c0), EC 2.7.1.11
   CTP + D-Tagatose 6-phosphate => H+ + CDP + D-Tagatose 1,6-biphosphate  (cytosol)
   Genes: DS996354_1_58
   KEGG R03237; MetaNetX MNXR108039

35. UTP:pyruvate 2-O-phosphotransferase (rxn00460_c0), EC 2.7.1.40
   H+ + UDP + Phosphoenolpyruvate => Pyruvate + UTP  (cytosol)
   Genes: DS996351_1_279
   KEGG R00659; MetaNetX MNXR103372

36. UTP:Sedoheptulose 7-phosphate 1-phosphotransferase (rxn01347_c0), EC 2.7.1.11
   UTP + Sedoheptulose7-phosphate => H+ + UDP + Sedoheptulose 1,7-bisphosphate  (cytosol)
   Genes: DS996354_1_58

37. UTP:D-Tagatose 6-phosphate 1-phosphotransferase (rxn02316_c0), EC 2.7.1.11
   UTP + D-Tagatose 6-phosphate => H+ + UDP + D-Tagatose 1,6-biphosphate  (cytosol)
   Genes: DS996354_1_58
   KEGG R03238; MetaNetX MNXR108040

38. dATP:pyruvate 2-O-phosphotransferase (rxn00840_c0), EC 2.7.1.40
   H+ + Phosphoenolpyruvate + dADP => Pyruvate + dATP  (cytosol)
   Genes: DS996351_1_279
   KEGG R01138; MetaNetX MNXR97145

39. dGTP:pyruvate 2-O-phosphotransferase (rxn01354_c0), EC 2.7.1.40
   H+ + Phosphoenolpyruvate + dGDP => Pyruvate + dGTP  (cytosol)
   Genes: DS996351_1_279
   KEGG R01858; MetaNetX MNXR95613

40. NTP:pyruvate O2-phosphotransferase (rxn01667_c0), EC 2.7.1.40
   H+ + Phosphoenolpyruvate + NDP => Pyruvate + NTP  (cytosol)
   Genes: DS996351_1_279
   KEGG R02320; MetaNetX MNXR107441

41. ATP:Sedoheptulose 7-phosphate 1-phosphotransferase (rxn01343_c0), EC 2.7.1.11
   ATP + Sedoheptulose7-phosphate => H+ + ADP + Sedoheptulose 1,7-bisphosphate  (cytosol)
   Genes: DS996354_1_58
   KEGG R01843; MetaNetX MNXR102510

42. alpha-D-Glucose 6-phosphate ketol-isomerase (rxn01977_c0), EC 5.3.1.9
   D-glucose-6-phosphate <=> beta-D-Glucose 6-phosphate  (cytosol)
   Genes: DS996361_1_34

43. ATP:D-tagatose-6-phosphate 1-phosphotransferase (rxn02314_c0), EC 2.7.1.11
   ATP + D-Tagatose 6-phosphate => H+ + ADP + D-Tagatose 1,6-biphosphate  (cytosol)
   Genes: DS996354_1_58
   KEGG R03236; MetaNetX MNXR102509

44. 3-Phospho-D-erythronate hydro-lyase (rxn02936_c0), EC 4.2.1.11
   3-Phospho-D-erythronate <=> H2O + Phosphoenol-4-deoxy-3-tetrulosonate  (cytosol)
   Genes: DS996359_1_323
   KEGG R04206; MetaNetX MNXR108733